One subsystem of SRR9274647.asm1 (Gibbons-Lab/2021_microbiome_course_data), a genome-scale metabolic model of an organism or community that the file does not name: 6 reactions and 3 genes.
The model file names no subsystems; reactions are grouped by the subsystem or pathway that their identifiers have in BiGG, VMH, KEGG or MetaCyc, so a group may be only a fragment of its pathway.

1. Iron transport from ferric dicitrate via ABC system  periplasm
   ATP [cytosol] + Fe(III)dicitrate [periplasm] + H2O [cytosol] => ADP [cytosol] + Fe(III)dicitrate [cytosol] + H+ [cytosol] + Phosphate [cytosol]
   Genes: k141_24_71 or k141_28_31

2. Ferric dicitrate chelation
   2 Citrate + Iron (Fe3+) <=> Fe(III)dicitrate  (cytosol)
   Genes: none (spontaneous)

3. Ferrypioverdine  Pputida specific  Ton dependent transport
   Ferrypyoverdine P putida KT2440 specific [extracellular space] + H+ [periplasm] => Ferrypyoverdine P putida KT2440 specific [periplasm] + H+ [cytosol]

4. Ferrypyoverdine  dissociation reduction  Pputida specific
   2 Ferrypyoverdine P putida KT2440 specific + Reduced pyrroloquinoline-quinone <=> 2 Fe2+ + 2 H+ + Pyrroloquinoline-quinone + 2 Pyoverdine P putida specific  (periplasm)

5. Pyoverdine export system
   ATP [cytosol] + H2O [cytosol] + Pyoverdine P putida specific [periplasm] => ADP [cytosol] + H+ [cytosol] + Phosphate [cytosol] + Pyoverdine P putida specific [extracellular space]
   Genes: k141_28_166

6. Ferripyoverdine complex formation  P putida KT2440 specific
   Iron (Fe3+) + Pyoverdine P putida specific <=> Ferrypyoverdine P putida KT2440 specific  (extracellular space)
   Genes: none (spontaneous)

Genes: k141_24_71, k141_28_31, k141_28_166

Subsystem: Iron uptake and metabolism